Arginine and proline metabolism in an organism or community that the file does not name
Subsystem of SRR9274647.asm1 (Gibbons-Lab/2021_microbiome_course_data), a genome-scale metabolic model of an organism or community that the file does not name. It holds 30 reactions and 19 genes.
The model file names no subsystems; reactions are grouped by the subsystem or pathway that their identifiers have in BiGG, VMH, KEGG or MetaCyc, so a group may be only a fragment of its pathway.

- 4-Aminobutanoate + 2-Oxoglutarate -> L-Glutamate + Succinic semialdehyde in the cytosol. 4-aminobutyrate transaminase (EC 2.6.1.19), encoded by k141_24_36.
- Acetyl-CoA + L-Glutamate -> N-Acetyl-L-glutamate + CoA + H+ in the cytosol. N-acetylglutamate synthase (EC 2.3.1.1), encoded by k141_24_37 or k141_24_38.
- N-Acetyl-L-glutamate + ATP -> N-Acetyl-L-glutamyl 5-phosphate + ADP in the cytosol. Acetylglutamate kinase (EC 2.7.2.8), encoded by k141_24_37.
- N-Acetyl-L-glutamate 5-semialdehyde + NADP+ + Phosphate <-> N-Acetyl-L-glutamyl 5-phosphate + H+ + NADPH in the cytosol. N-acetyl-g-glutamyl-phosphate reductase (EC 1.2.1.38), encoded by k141_24_39.
- N2-Acetyl-L-ornithine + 2-Oxoglutarate <-> N-Acetyl-L-glutamate 5-semialdehyde + L-Glutamate in the cytosol. Acetylornithine transaminase (EC 2.6.1.11), encoded by k141_24_36.
- ATP + L-Glutamate -> ADP + L-Glutamate 5-phosphate in the cytosol. Glutamate 5-kinase (EC 2.7.2.11), encoded by k141_12_90 or k141_24_5.
- L-Glutamate 5-phosphate + H+ + NADPH -> L-Glutamate 5-semialdehyde + NADP+ + Phosphate in the cytosol. Glutamate-5-semialdehyde dehydrogenase (EC 1.2.1.41), encoded by k141_24_5.
- L-Glutamate 5-semialdehyde -> 1-Pyrroline-5-carboxylate + H2O + H+ in the cytosol. L-glutamate 5-semialdehyde dehydratase (spontaneous), spontaneous (no gene).
- 1-Pyrroline-5-carboxylate + 2 H+ + NADPH -> NADP+ + L-Proline in the cytosol. Pyrroline-5-carboxylate reductase (EC 1.5.1.2), encoded by k141_28_58.
- 1-Pyrroline-5-carboxylate + 2 H+ + NADH -> NAD+ + L-Proline in the cytosol. Pyrroline-5-carboxylate reductase(nadh) (EC 1.5.1.2, 1.5.99.8), encoded by k141_28_58.
- 2-Oxoglutarate + Ornithine <-> L-Glutamate 5-semialdehyde + L-Glutamate in the cytosol. Ornithine transaminase (EC 2.6.1.13), encoded by k141_24_36.
- L-Glutamate 5-phosphate + H+ + NADH -> L-Glutamate 5-semialdehyde + NAD+ + Phosphate in the cytosol. Glutamate 5 semialdehyde dehydrogenase (EC 1.2.1.41), encoded by k141_24_5.
- H2O + NAD+ + Succinic semialdehyde -> 2 H+ + NADH + Succinate in the cytosol. Succinate-semialdehyde dehydrogenase (NAD) (EC 1.2.1.16, 1.2.1.24), encoded by k141_12_164.
- H2O + NADP+ + Succinic semialdehyde -> 2 H+ + NADPH + Succinate in the cytosol. Succinate-semialdehyde dehydrogenase (NADP) (EC 1.2.1.16, 1.2.1.79), encoded by k141_12_164.
- N2-Acetyl-L-ornithine + H2O -> Acetate + Ornithine in the cytosol. Acetylornithine deacetylase (EC 3.5.1.14, 3.5.1.16), encoded by k141_19_25 or k141_24_38.
- Carbamoyl phosphate + Ornithine <-> L-Citrulline + H+ + Phosphate in the cytosol. Ornithine carbamoyltransferase (EC 2.1.3.3), encoded by k141_24_35.
- L-Aspartate + ATP + L-Citrulline -> AMP + N(omega)-(L-Arginino)succinate + H+ + Diphosphate in the cytosol. Argininosuccinate synthase (EC 6.3.4.5), encoded by k141_24_32 or k141_24_33.
- N(omega)-(L-Arginino)succinate <-> L-Arginine + Fumarate in the cytosol. Argininosuccinate lyase (EC 4.3.2.1), encoded by k141_24_32 or k141_28_120.
- L-Arginine + Pyruvate <-> 2-Oxoarginine + L-Alanine in the cytosol. L Arginine pyruvate transaminase (EC 2.6.1.84), encoded by k141_12_91.
- S-Adenosyl-L-methionine + H+ -> S-Adenosylmethioninamine + CO2 in the cytosol. Adenosylmethionine decarboxylase (EC 4.1.1.50), no gene assigned.
- S-Adenosylmethioninamine + Putrescine -> 5-Methylthioadenosine + H+ + Spermidine in the cytosol. Spermidine synthase (EC 2.5.1.16), no gene assigned.
- 5-Methylthioadenosine + H2O -> 5-Methylthio-D-ribose + Adenine in the cytosol. Methylthioadenosine nucleosidase (EC 3.2.2.16, 3.2.2.9), encoded by k141_12_121.
- 5-Methylthio-D-ribose + ATP -> 5-Methylthio-5-deoxy-D-ribose 1-phosphate + ADP + H+ in the cytosol. 5-methylthioribose kinase (EC 2.7.1.100), no gene assigned.
- 5-Methylthio-5-deoxy-D-ribose 1-phosphate <-> 5-Methylthio-5-deoxy-D-ribulose 1-phosphate in the cytosol. 5-methylthioribose-1-phosphate isomerase (EC 5.3.1.23), no gene assigned.
- 5-Methylthio-5-deoxy-D-ribulose 1-phosphate -> 2,3-diketo-5-methylthio-1-phosphopentane + H2O in the cytosol. 5-Methylthio-5-deoxy-D-ribulose 1-phosphate dehydratase (EC 4.2.1.109), no gene assigned.
- 2 ATP + L-Glutamine + H2O + Bicarbonate -> 2 ADP + Carbamoyl phosphate + L-Glutamate + 2 H+ + Phosphate in the cytosol. Carbamoyl-phosphate synthase (glutamine-hydrolysing) (EC 6.3.5.5), encoded by k141_20_171 or k141_28_139 or k141_28_140 or (k141_12_59 and k141_28_139) or (k141_28_139 and k141_28_140).
- 2-Oxoglutarate + L erythro 4 Hydroxyglutamate -> 4 Hydroxy 2 oxoglutarate + L-Glutamate in the cytosol. L erythro 4 Hydroxyglutamate2 oxoglutarate aminotransferase (EC 2.6.1.23), encoded by k141_12_91.
- L 1 Pyrroline 3 hydroxy 5 carboxylate + 2 H+ + NADPH <-> Trans 4 Hydroxy L proline + NADP+ in the cytosol. L hydroxyproline reductase  NADP (EC 1.5.1.12, 1.5.1.2), encoded by k141_28_58.
- Trans 4 Hydroxy L proline + NAD+ <-> L 1 Pyrroline 3 hydroxy 5 carboxylate + 2 H+ + NADH in the cytosol. Trans-4-Hydroxy-L-proline:NAD+ 5-oxidoreductase Arginine and proline metabolism EC:1.5.1.2 (EC 1.5.1.12), encoded by k141_28_58.
- L 1 Pyrroline 3 hydroxy 5 carboxylate + 2 H2O + NAD+ -> L erythro 4 Hydroxyglutamate + H+ + NADH in the cytosol. L-1-pyrroline-3-hydroxy-5-carboxylate dehydrogenase (EC 1.2.1.88, 1.5.1.12), no gene assigned.

Genes: k141_24_36, k141_24_37, k141_24_38, k141_19_25, k141_24_39, k141_24_32, k141_28_120, k141_24_33, k141_12_91, k141_20_171, k141_28_139, k141_28_140, k141_12_59, k141_24_5, k141_12_90, k141_28_58, k141_12_121, k141_24_35, k141_12_164